Pathway: Streptomycin biosynthesis - Nocardioides sp. Arc9.136
KEGG pathway nocr00521
Organism: Nocardioides sp. Arc9.136 (Prokaryotes > Bacteria > Actinomycetota > Nocardioides)
Derived from the reference map by orthology, which does not show that the pathway is active here.
Only part of this genome's gene assignments is listed here.
Class: Metabolism > Biosynthesis of other secondary metabolites

[dTDP-L-Rha biosynthesis, Glc-1P => dTDP-L-Rha (module M00793, partly present)]
1) D-Glucose 1-phosphate => dTDP-glucose. dTTP + D-Glucose 1-phosphate <=> Diphosphate + dTDP-glucose (R02328, EC 2.7.7.24). Catalysed by glucose-1-phosphate thymidylyltransferase: rfbA (OSR43_18625).
2) dTDP-glucose => dTDP-4-oxo-6-deoxy-D-glucose. dTDP-glucose <=> dTDP-4-oxo-6-deoxy-D-glucose + H2O (R06513, EC 4.2.1.46). Catalysed by dTDP-glucose 4,6-dehydratase: OSR43_11910, rfbB (OSR43_18630).
3) dTDP-4-oxo-6-deoxy-D-glucose <=> dTDP-4-dehydro-beta-L-rhamnose (R06514, EC 5.1.3.13). Catalysed by dTDP-4-dehydrorhamnose 3,5-epimerase: rfbC (OSR43_00185).
4) dTDP-4-dehydro-beta-L-rhamnose => dTDP-L-rhamnose. Reaction R02777.

[Further reactions]
  D-Glucose 1-phosphate <=> D-Glucose 6-phosphate (R08639, EC 5.4.2.2). Catalysed by phosphoglucomutase: pgm (OSR43_19915).
  D-Glucose => D-Glucose 6-phosphate. ATP + D-Glucose <=> ADP + D-Glucose 6-phosphate (R00299, EC 2.7.1.2). Catalysed by glucokinase: OSR43_07910.
